Cardiolipin Biosynthesis CL(10:0/a-17:0/i-22:0/25:0) (SMP0180077)

Organism: Homo sapiens
Category: Metabolic

Summary:
Cardiolipin (CL) is an important component of the inner mitochondrial membrane where it constitutes about 20% of the total lipid composition. It is essential for the optimal function of numerous enzymes that are involved in mitochondrial energy metabolism (Wikipedia). Cardiolipin biosynthesis occurs mainly in the mitochondria, but there also exists an alternative synthesis route for CDP-diacylglycerol that takes place in the endoplasmic reticulum. This second route may supplement this pathway. All membrane-localized enzymes are coloured dark green in the image. First, dihydroxyacetone phosphate (or glycerone phosphate) from glycolysis is used by the cytosolic enzyme glycerol-3-phosphate dehydrogenase [NAD(+)] to synthesize sn-glycerol 3-phosphate. Second, the mitochondrial outer membrane enzyme glycerol-3-phosphate acyltransferase esterifies an acyl-group to the sn-1 position of sn-glycerol 3-phosphate to form 1-acyl-sn-glycerol 3-phosphate (lysophosphatidic acid or LPA). Third, the enzyme 1-acyl-sn-glycerol-3-phosphate acyltransferase converts LPA into phosphatidic acid (PA or 1,2-diacyl-sn-glycerol 3-phosphate) by esterifying an acyl-group to the sn-2 position of the glycerol backbone. PA is then transferred to the inner mitochondrial membrane to continue cardiolipin synthesis. Fourth, magnesium-dependent phosphatidate cytidylyltransferase catalyzes the conversion of PA into CDP-diacylglycerol. Fifth, CDP-diacylglycerol--glycerol-3-phosphate 3-phosphatidyltransferase synthesizes phosphatidylglycerophosphate (PGP). Sixth, phosphatidylglycerophosphatase and protein-tyrosine phosphatase dephosphorylates PGP to form phosphatidylglycerol (PG). Last, cardiolipin synthase catalyzes the synthesis of cardiolipin by transferring a phosphatidyl group from a second CDP-diacylglycerol to PG. It requires a divalent metal cation cofactor.

References:
PMID 16678169, PMID 21173190, PMID 22409430, PMID 16460752, PMID 24549054, PMID 7772607, PMID 14702039, PMID 17974005